Pathway: Nitrogen cycle - Suttonella sp. R2A3
KEGG pathway sutr01310
Organism: Suttonella sp. R2A3 (Prokaryotes > Bacteria > other Gammaproteobacteria > Suttonella)
Genes are placed on KEGG's reference pathway by orthology. The organism may not use every step.
Class: Pathway map

This map is essentially the same as map00910 Nitrogen metabolism, but an emphasis here is how chemical compounds are transformed as a biogeochemical cycle and how different microorganisms are involved in specific transformation processes represented by KEGG module M numbers. They include: nitrogen fixation of converting atmospheric nitrogen to ammonia by diazotrophs, such as Rhizobium and Klebsiella, nitrification or oxidation of ammonia to nitrite and nitrate by denitrifying bacteria, such as Nitrosospira, denitrification or reduction of nitrate ultimately to molecular nitrogen by denitrifying bacteria, such as Pseudomonas, dissimilatory nitrate reduction from nitrate to ammonia by many bacteria including Enterobacteria, and annamox or anaerobic ammonium oxidation for conversion of nitrite and ammonium ion directly to molecular nitrogen by certain Planctomycetota. In the nitrogen cycle, eukaryotes are involved only in the energy-consuming assimilatory nitrate reduction. More details of organism groups responsible for each transformation step can be viewed from Taxonomy mapping.

Reactions:
- Nitrite => Nitric oxide. Nitric oxide + H2O + Ferricytochrome c <=> Nitrite + Ferrocytochrome c + H+ (R00783, EC 1.7.2.1). Catalysed by nitrite reductase (NO-forming): nirK (L0B52_09460).
- Nitrite => Nitric oxide. Nitric oxide + H2O + Oxidized azurin <=> Nitrite + Reduced azurin + H+ (R00785, EC 1.7.2.1). Catalysed by nitrite reductase (NO-forming): nirK.
- Nitric oxide => Nitrous oxide. 2 Nitric oxide + 2 Ferrocytochrome c + 2 H+ <=> Nitrous oxide + 2 Ferricytochrome c + H2O (R00294, EC 1.7.2.5). Catalysed by nitric oxide reductase subunit B: L0B52_09480.
